One subsystem of 657310.3 (emmamglass/PATHGENN), a genome-scale metabolic model of Enterococcus faecalis: 7 reactions and 8 genes.
The model file names no subsystems; reactions are grouped by the subsystem or pathway that their identifiers have in BiGG, VMH, KEGG or MetaCyc, so a group may be only a fragment of its pathway.
Identifiers like efa:EF1167 are KEGG genes, often of other species, which seem to stand in for this genome's matching genes.

1. Fructose-Bisphosphate Aldolase, Putative, EC 4.1.2.13
   Glyceraldehyde3-phosphate + Glycerone-phosphate ⇌ D-fructose-1,6-bisphosphate  (cytosol)
   Genes: efa:EF1167

2. Phosphofructokinase, EC 2.7.1.11
   ATP + D-fructose-6-phosphate ⇌ ADP + H+ + D-fructose-1,6-bisphosphate  (cytosol)
   Genes: efa:EF1045

3. Fructose-1,6-Bisphosphatase, Putative / D-Fructose-1,6-Bisphosphate 1-Phosphohydrolase, Putative / Fbpase, Putative, EC 3.1.3.11
   H2O + D-fructose-1,6-bisphosphate ⇌ Phosphate + D-fructose-6-phosphate  (cytosol)
   Genes: efa:EF1503

4. rxn07849, EC 1.2.99.5
   Formylmethanofuran + H2O ⇌ Methanofuran + Formate  (cytosol)
   Genes: dba:Dbac_1566

5. S-FORMYLGLUTATHIONE-HYDROLASE-RXN, EC 3.1.2.12
   S-Formylglutathione + H2O ⇌ GSH + Formate + H+  (cytosol)
   Genes: pgi:PG_0425

6. 5,10-methylenetetrahydromethanopterin:glycine hydroxymethyltransferase, EC 2.1.2.-, 2.1.2.1
   H4MPT + L-Serine ⇌ 5,10-Methylenetetrahydromethanopterin + H2O + Glycine  (cytosol)
   Genes: efa:EF2550 or aji:C0Z10_10315

7. (2S)-Lactyl-2-Diphospho-5'-Guanosine:7,8-Didemethyl-8-Hydroxy-5-Deazariboflavin Lactylphosphotransferase, EC 2.7.8.28
   7,8-didemethyl-8-hydroxy-5-deazariboflavin + lactyl-(2)-diphospho-(5')-guanosine → 10-[(2S,3S,4R)-5-{[(1S)-1-carboxylatoethyl phosphonato]oxy}-2,3,4-trihydroxypentyl]-8-hydroxy- 2,4-dioxo-2H,3H,4H,10H-pyrimido[4,5-b]quinolin-3-ide + H+ + GMP  (cytosol)
   Genes: gah:GAH_01892

Genes: efa:EF1167, efa:EF1045, dba:Dbac_1566, pgi:PG_0425, efa:EF2550, aji:C0Z10_10315, efa:EF1503, gah:GAH_01892

Subsystem: Methane metabolism